One subsystem of AGORA2 Staphylococcus aureus subsp aureus CIG1605, a genome-scale metabolic model of Staphylococcus aureus subsp aureus CIG1605, version 2.01: 20 reactions and 19 genes.

reaction | equation | compartment | EC | gene rule | PMID
Deoxyribokinase | ATP + 2-deoxy-D-ribose => 2-deoxy-D-ribose 5-phosphate(2-) + ADP + H+ | cytosol | 2.7.1.15 | DH35_RS08360 | -
2-Deoxy-D-ribose-5-phosphate acetaldehyde-lyase | 2-deoxy-D-ribose 5-phosphate(2-) <=> Acetaldehyde + Glyceraldehyde 3-phosphate | cytosol | 4.1.2.4 | DH35_RS18210 or DH35_RS07765 | -
Transaldolase | Glyceraldehyde 3-phosphate + Sedoheptulose 7-phosphate <=> D-Erythrose 4-phosphate + D-Fructose 6-phosphate | cytosol | 2.2.1.2 | 931438.3.2568_41.peg | -
Sedoheptulose 1,7-bisphosphate D-glyceraldehyde-3-phosphate-lyase | Sedoheptulose 1,7-bisphosphate <=> Dihydroxyacetone phosphate + D-Erythrose 4-phosphate | cytosol | 4.1.2.13 | DH35_RS18150 or DH35_RS06610 | -
Transketolase | D-Erythrose 4-phosphate + D-xylulose 5-phosphate(2-) <=> D-Fructose 6-phosphate + Glyceraldehyde 3-phosphate | cytosol | 2.2.1.1 | 931438.3.2060_42.peg | -
Transketolase | alpha-D-Ribose 5-phosphate + D-xylulose 5-phosphate(2-) <=> Glyceraldehyde 3-phosphate + Sedoheptulose 7-phosphate | cytosol | 2.2.1.1 | 931438.3.2060_42.peg | -
ATPSedoheptulose 7-phosphate 1-phosphotransferase | ATP + Sedoheptulose 7-phosphate => ADP + H+ + Sedoheptulose 1,7-bisphosphate | cytosol | 2.7.1.11 | DH35_RS16470 | -
2-Deoxy-D-Ribose 1-Phosphate 1, 5-Phosphomutase Ec:5.4.2.7 | 2-Deoxy-D-ribose 1-phosphate <=> 2-deoxy-D-ribose 5-phosphate(2-) | cytosol | 5.4.2.7 | DH35_RS07770 | -
glucose 6-phosphate dehydrogenase | D-Glucose 6-phosphate + NADP+ => 6-phospho-D-glucono-1,5-lactone + H+ + NADPH | cytosol | - | DH35_RS15540 | -
6-Phosphogluconolactonase | 6-phospho-D-glucono-1,5-lactone + H2O => 6-Phospho-D-gluconate + H+ | cytosol | 3.1.1.31 | 931438.3.1703_32.peg | -
Phosphogluconate Dehydrogenase | 6-Phospho-D-gluconate + NADP+ => CO2 + NADPH + D-ribulose 5-phosphate(2-) | cytosol | 1.1.1.351, 1.1.1.44 | 931438.3.2296_18.peg | -
Ribulose 5-Phosphate 3-Epimerase | D-ribulose 5-phosphate(2-) <=> D-xylulose 5-phosphate(2-) | cytosol | 5.1.3.1 | DH35_RS13730 | -
Ribose-5-Phosphate Isomerase | alpha-D-Ribose 5-phosphate <=> D-ribulose 5-phosphate(2-) | cytosol | 5.3.1.6 | DH35_RS05360 | -
gluconokinase | ATP + D-gluconate => 6-Phospho-D-gluconate + ADP + H+ | cytosol | 2.7.1.12 | DH35_RS06125 | -
Phosphopentomutase | alpha-D-Ribose 1-phosphate <=> alpha-D-Ribose 5-phosphate | cytosol | 5.4.2.-, 5.4.2.2, 5.4.2.7 | DH35_RS07770 | -
Phosphoribosylpyrophosphate Synthetase | ATP + alpha-D-Ribose 5-phosphate <=> AMP + H+ + 5-Phospho-alpha-D-ribose 1-diphosphate | cytosol | 2.7.6.1 | DH35_RS09470 | -
Ribokinase | ATP + D-ribose => ADP + H+ + alpha-D-Ribose 5-phosphate | cytosol | 2.7.1.15 | DH35_RS08360 | -
D-Ribulokinase | ATP + D-ribulose => ADP + H+ + D-ribulose 5-phosphate(2-) | cytosol | 2.7.1.47 | DH35_RS09810 | -
L-ribulokinase (L-ribulose) | ATP + L-Ribulose => ADP + H+ + L-Ribulose 5-phosphate | cytosol | 2.7.1.16 | DH35_RS09810 | -
Xylitol Dehydrogenase (D-Xyulose-Forming) | NAD+ + xylitol <=> H+ + NADH + D-xylulose | cytosol | 1.1.1.9 | DH35_RS08295 or DH35_RS08275 | -

Genes: DH35_RS08360, DH35_RS18210, DH35_RS07765, DH35_RS18150, DH35_RS06610, DH35_RS15540, 931438.3.2296_18.peg, DH35_RS06125, DH35_RS16470, 931438.3.1703_32.peg, DH35_RS07770, DH35_RS09470, DH35_RS09810, DH35_RS13730, DH35_RS05360, 931438.3.2568_41.peg, 931438.3.2060_42.peg, DH35_RS08295, DH35_RS08275

Subsystem: Pentose phosphate pathway